AGORA2 Campylobacter coli 2553: O-glycan degradation
Organism: Campylobacter coli 2553
4 reactions and 1 gene.

1. GD1b synthase
   CMP-N-acetyl-beta-neuraminate(2-) + ganglioside GM1 ⇌ CMP + GD1b + proton  (cytosol)
   Genes: CCO106_RS05115

2. GD2 synthase
   N-Acetyl-D-galactosaminyl-1,4-beta-N-acetylneuraminyl-2,3-alpha-D- galactosyl-1,4-beta-D-glucosylceramide + CMP-N-acetyl-beta-neuraminate(2-) ⇌ CMP + GD2 + proton  (cytosol)
   Genes: CCO106_RS05115

3. GQ1 synthase
   CMP-N-acetyl-beta-neuraminate(2-) + GT1a ⇌ CMP + GQ1 + proton  (cytosol)
   Genes: CCO106_RS05115

4. GT1b synthase
   CMP-N-acetyl-beta-neuraminate(2-) + N-acetylneuraminosyl-D-galactosyl-N-acetyl-D-galactosaminyl-(N-acetylneuraminosyl)-D-galactosyl-D-glucosylceramide dianion ⇌ CMP + GT1b + proton  (cytosol)
   Genes: CCO106_RS05115